One subsystem of ppunew (SystemsBioinformatics/pub-data), a genome-scale metabolic model of Pseudomonas putida KT2440: 8 reactions and 9 genes.
The model file names no subsystems; reactions are grouped by the subsystem or pathway that their identifiers have in BiGG, VMH, KEGG or MetaCyc, so a group may be only a fragment of its pathway.

1. Cobalt-precorrin 3 + S-Adenosyl-L-methionine >=<Cobalt-precorrin 4 + S-Adenosyl-L-homocysteine
   S-Adenosyl-L-methionine + Cobalt-precorrin 3 <=> Cobalt-precorrin 4 + S-Adenosyl-L-homocysteine  (cytosol)
   Genes: PP4826

2. Cobalt-precorrin 8 >=< Cobyrinate
   Cobalt-precorrin 8 <=> Cobyrinate  (cytosol)
   Genes: PP4828

3. Hydroxymethylbilane hydro-lyase(cyclizing)
   Hydroxymethylbilane => H2O + Uroporphyrinogen III  (cytosol)
   Genes: PP0187

4. Precorrin-6Y:NADP+ oxidoreductase (R)
   Precorrin 6X + NADPH + H+ => NADP+ + Precorrin 6Y  (cytosol)
   Genes: PP4832

5. Nicotinate-nucleotide:dimethylbenzimidazolephospho-D-ribosyltransferase
   Nicotinate D-ribonucleotide + Dimethylbenzimidazole => H+ + Nicotinate + N1-(5-Phospho-alpha-D-ribosyl)-5,6-dimethylbenzimidazole  (cytosol)
   Genes: PP1679

6. Uroporphyrinogen I carboxy-lyase
   Uroporphyrinogen I => 4 CO2 + Coproporphyrinogen I  (cytosol)
   Genes: PP5074

7. (S)-4-Amino-5-oxopentanoate 4,5-aminomutase (R)
   (S)-4-Amino-5-oxopentanoate => 5-Aminolevulinate  (cytosol)
   Genes: PP4784

8. Heme O synthase
   H2O + trans,trans-Farnesyl diphosphate + Heme => Pyrophosphate + Heme O  (cytosol)
   Genes: PP0816 or PP0110

Genes: PP4826, PP4828, PP0187, PP4832, PP1679, PP5074, PP4784, PP0816, PP0110

Subsystem: Porphyrin and chlorophyll metabolism